Nucleotides and nucleic acids in an organism or community that the file does not name
Subsystem of SRR9219953.asm1 (Gibbons-Lab/2021_microbiome_course_data), a genome-scale metabolic model of an organism or community that the file does not name. It holds 5 reactions and 5 genes.
The model file names no subsystems; reactions are grouped by the subsystem or pathway that their identifiers have in BiGG, VMH, KEGG or MetaCyc, so a group may be only a fragment of its pathway.

- Guanosine 3 phosphate + H2O ⇌ Guanosine + Phosphate in the cytosol. 3  nucleotidase  guanosine 3  phosphate (EC 3.1.3.6), encoded by k141_104_34.
- ATP + Deoxycytidine → ADP + DCMP + H+ in the cytosol. Deoxycytidine kinase (EC 2.7.1.145, 2.7.1.213, 2.7.1.74), encoded by k141_111_160.
- ATP + N2-Formyl-N1-(5-phospho-D-ribosyl)glycinamide + L-Glutamine + H2O → ADP + 2-(Formamido)-N1-(5-phospho-D-ribosyl)acetamidine + L-Glutamate + 2 H+ + Phosphate in the cytosol. Phosphoribosylformylglycinamidine synthase (EC 6.3.5.3), encoded by k141_53_164.
- ATP + 2-(Formamido)-N1-(5-phospho-D-ribosyl)acetamidine → ADP + 5-amino-1-(5-phospho-D-ribosyl)imidazole + H+ + Phosphate in the cytosol. Phosphoribosylaminoimidazole synthetase (EC 6.3.3.1), encoded by k141_53_108.
- 2 H2O + O2 + Urate → Allantoin + CO2 + Hydrogen peroxide in the cytosol. Uricase (EC 1.7.3.3), encoded by k141_49_159.

Genes: k141_104_34, k141_111_160, k141_53_108, k141_53_164, k141_49_159